Exchange/demand reaction in Bacteroides acidifaciens JCM 10556
Subsystem of AGORA2 Bacteroides acidifaciens JCM 10556, a genome-scale metabolic model of Bacteroides acidifaciens JCM 10556, version 2.01. It holds 97 reactions and 119 genes.

1. Demand for ATP, Cytosolic (DM_atp_c_)
   ATP + H2O => ADP + H+ + phosphate  (cytosol)
   MetaNetX MNXR892

2. DNA replication (dreplication)
   => DNA replication  (cytosol)
   Genes: unknown genes and Bacteroides_acidifaciens_JCM_10556__.RAST.CDS.904 and unknown gene and Bacteroides_acidifaciens_JCM_10556__.RAST.CDS.3997 and (Bacteroides_acidifaciens_JCM_10556__.RAST.CDS.5163 or Bacteroides_acidifaciens_JCM_10556__.RAST.CDS.5162) and unknown gene and Bacteroides_acidifaciens_JCM_10556__.RAST.CDS.5035 and Bacteroides_acidifaciens_JCM_10556__.RAST.CDS.4629 and Bacteroides_acidifaciens_JCM_10556__.RAST.CDS.436 and Bacteroides_acidifaciens_JCM_10556__.RAST.CDS.1109 and unknown gene and (Bacteroides_acidifaciens_JCM_10556__.RAST.CDS.1862 or Bacteroides_acidifaciens_JCM_10556__.RAST.CDS.67 or Bacteroides_acidifaciens_JCM_10556__.RAST.CDS.2752 or Bacteroides_acidifaciens_JCM_10556__.RAST.CDS.357 or Bacteroides_acidifaciens_JCM_10556__.RAST.CDS.2808 or Bacteroides_acidifaciens_JCM_10556__.RAST.CDS.313 or Bacteroides_acidifaciens_JCM_10556__.RAST.CDS.314 or Bacteroides_acidifaciens_JCM_10556__.RAST.CDS.279 or Bacteroides_acidifaciens_JCM_10556__.RAST.CDS.2751) and (Bacteroides_acidifaciens_JCM_10556__.RAST.CDS.2221 or Bacteroides_acidifaciens_JCM_10556__.RAST.CDS.2222) and (Bacteroides_acidifaciens_JCM_10556__.RAST.CDS.857 or Bacteroides_acidifaciens_JCM_10556__.RAST.CDS.2718 or Bacteroides_acidifaciens_JCM_10556__.RAST.CDS.1963) and unknown gene and Bacteroides_acidifaciens_JCM_10556__.RAST.CDS.3665 and Bacteroides_acidifaciens_JCM_10556__.RAST.CDS.3195 and Bacteroides_acidifaciens_JCM_10556__.RAST.CDS.337 and (Bacteroides_acidifaciens_JCM_10556__.RAST.CDS.3290 or Bacteroides_acidifaciens_JCM_10556__.RAST.CDS.3291 or Bacteroides_acidifaciens_JCM_10556__.RAST.CDS.3289) and unknown gene and (Bacteroides_acidifaciens_JCM_10556__.RAST.CDS.3676 or Bacteroides_acidifaciens_JCM_10556__.RAST.CDS.3677) and Bacteroides_acidifaciens_JCM_10556__.RAST.CDS.2280

3. Protein biosynthesis (pbiosynthesis)
   => Protein biosynthesis  (cytosol)
   Genes: Bacteroides_acidifaciens_JCM_10556__.RAST.CDS.1565 and Bacteroides_acidifaciens_JCM_10556__.RAST.CDS.4630 and Bacteroides_acidifaciens_JCM_10556__.RAST.CDS.1235 and Bacteroides_acidifaciens_JCM_10556__.RAST.CDS.1558 and Bacteroides_acidifaciens_JCM_10556__.RAST.CDS.3381 and Bacteroides_acidifaciens_JCM_10556__.RAST.CDS.3544 and (Bacteroides_acidifaciens_JCM_10556__.RAST.CDS.1543 or Bacteroides_acidifaciens_JCM_10556__.RAST.CDS.1544) and Bacteroides_acidifaciens_JCM_10556__.RAST.CDS.1290 and Bacteroides_acidifaciens_JCM_10556__.RAST.CDS.1564 and Bacteroides_acidifaciens_JCM_10556__.RAST.CDS.5036 and Bacteroides_acidifaciens_JCM_10556__.RAST.CDS.3492 and Bacteroides_acidifaciens_JCM_10556__.RAST.CDS.4883 and Bacteroides_acidifaciens_JCM_10556__.RAST.CDS.1559 and unknown gene and Bacteroides_acidifaciens_JCM_10556__.RAST.CDS.1536 and Bacteroides_acidifaciens_JCM_10556__.RAST.CDS.1490 and Bacteroides_acidifaciens_JCM_10556__.RAST.CDS.1557 and Bacteroides_acidifaciens_JCM_10556__.RAST.CDS.1548 and Bacteroides_acidifaciens_JCM_10556__.RAST.CDS.1540 and (Bacteroides_acidifaciens_JCM_10556__.RAST.CDS.2693 or Bacteroides_acidifaciens_JCM_10556__.RAST.CDS.2694 or Bacteroides_acidifaciens_JCM_10556__.RAST.CDS.2695) and (Bacteroides_acidifaciens_JCM_10556__.RAST.CDS.3173 or Bacteroides_acidifaciens_JCM_10556__.RAST.CDS.5010) and Bacteroides_acidifaciens_JCM_10556__.RAST.CDS.1542 and Bacteroides_acidifaciens_JCM_10556__.RAST.CDS.1854 and (Bacteroides_acidifaciens_JCM_10556__.RAST.CDS.779 or Bacteroides_acidifaciens_JCM_10556__.RAST.CDS.780) and unknown gene and Bacteroides_acidifaciens_JCM_10556__.RAST.CDS.1551 and unknown gene and Bacteroides_acidifaciens_JCM_10556__.RAST.CDS.1556 and Bacteroides_acidifaciens_JCM_10556__.RAST.CDS.4885 and Bacteroides_acidifaciens_JCM_10556__.RAST.CDS.1549 and Bacteroides_acidifaciens_JCM_10556__.RAST.CDS.1237 and Bacteroides_acidifaciens_JCM_10556__.RAST.CDS.3820 and Bacteroides_acidifaciens_JCM_10556__.RAST.CDS.2297 and Bacteroides_acidifaciens_JCM_10556__.RAST.CDS.1554 and Bacteroides_acidifaciens_JCM_10556__.RAST.CDS.1569 and Bacteroides_acidifaciens_JCM_10556__.RAST.CDS.1552 and Bacteroides_acidifaciens_JCM_10556__.RAST.CDS.2298 and unknown gene and Bacteroides_acidifaciens_JCM_10556__.RAST.CDS.1264 and Bacteroides_acidifaciens_JCM_10556__.RAST.CDS.1539 and Bacteroides_acidifaciens_JCM_10556__.RAST.CDS.814 and Bacteroides_acidifaciens_JCM_10556__.RAST.CDS.2537 and Bacteroides_acidifaciens_JCM_10556__.RAST.CDS.910 and Bacteroides_acidifaciens_JCM_10556__.RAST.CDS.1545 and Bacteroides_acidifaciens_JCM_10556__.RAST.CDS.1292 and Bacteroides_acidifaciens_JCM_10556__.RAST.CDS.2853 and Bacteroides_acidifaciens_JCM_10556__.RAST.CDS.2198 and Bacteroides_acidifaciens_JCM_10556__.RAST.CDS.1567 and unknown gene and Bacteroides_acidifaciens_JCM_10556__.RAST.CDS.2536 and Bacteroides_acidifaciens_JCM_10556__.RAST.CDS.1555 and Bacteroides_acidifaciens_JCM_10556__.RAST.CDS.1541 and Bacteroides_acidifaciens_JCM_10556__.RAST.CDS.1560 and Bacteroides_acidifaciens_JCM_10556__.RAST.CDS.1550 and Bacteroides_acidifaciens_JCM_10556__.RAST.CDS.4825 and (Bacteroides_acidifaciens_JCM_10556__.RAST.CDS.577 or Bacteroides_acidifaciens_JCM_10556__.RAST.CDS.578) and (Bacteroides_acidifaciens_JCM_10556__.RAST.CDS.5263 or Bacteroides_acidifaciens_JCM_10556__.RAST.CDS.5264) and Bacteroides_acidifaciens_JCM_10556__.RAST.CDS.1537 and Bacteroides_acidifaciens_JCM_10556__.RAST.CDS.1610 and Bacteroides_acidifaciens_JCM_10556__.RAST.CDS.3219 and Bacteroides_acidifaciens_JCM_10556__.RAST.CDS.1547 and Bacteroides_acidifaciens_JCM_10556__.RAST.CDS.3218 and Bacteroides_acidifaciens_JCM_10556__.RAST.CDS.2535 and Bacteroides_acidifaciens_JCM_10556__.RAST.CDS.1546 and Bacteroides_acidifaciens_JCM_10556__.RAST.CDS.4884 and Bacteroides_acidifaciens_JCM_10556__.RAST.CDS.2517 and Bacteroides_acidifaciens_JCM_10556__.RAST.CDS.1566 and Bacteroides_acidifaciens_JCM_10556__.RAST.CDS.1293 and Bacteroides_acidifaciens_JCM_10556__.RAST.CDS.1236 and Bacteroides_acidifaciens_JCM_10556__.RAST.CDS.3217 and Bacteroides_acidifaciens_JCM_10556__.RAST.CDS.1553 and unknown gene and Bacteroides_acidifaciens_JCM_10556__.RAST.CDS.4058 and Bacteroides_acidifaciens_JCM_10556__.RAST.CDS.1482 and Bacteroides_acidifaciens_JCM_10556__.RAST.CDS.580 and Bacteroides_acidifaciens_JCM_10556__.RAST.CDS.832 and Bacteroides_acidifaciens_JCM_10556__.RAST.CDS.1244

4. RNA transcription (rtranscription)
   => RNA transcription  (cytosol)
   Genes: Bacteroides_acidifaciens_JCM_10556__.RAST.CDS.1311 and Bacteroides_acidifaciens_JCM_10556__.RAST.CDS.5198 and unknown gene and Bacteroides_acidifaciens_JCM_10556__.RAST.CDS.1234 and Bacteroides_acidifaciens_JCM_10556__.RAST.CDS.1568 and Bacteroides_acidifaciens_JCM_10556__.RAST.CDS.776 and Bacteroides_acidifaciens_JCM_10556__.RAST.CDS.2163 and unknown gene and Bacteroides_acidifaciens_JCM_10556__.RAST.CDS.5254 and unknown genes and Bacteroides_acidifaciens_JCM_10556__.RAST.CDS.437 and (Bacteroides_acidifaciens_JCM_10556__.RAST.CDS.1233 or Bacteroides_acidifaciens_JCM_10556__.RAST.CDS.1232)

Boundary reactions, cytosol, leaves the system: 4-Hydroxy-benzyl alcohol; 5-deoxyribose.

Boundary reactions, extracellular space, both ways: meso-2,6-Diaminoheptanedioate; 2-Oxobutanoate; Acetate; Adenosine; Adenosylcobalamin; L-alanine; L-alanyl-L-aspartate; L-alanyl-L-glutamine; L-alanyl-L-glutamate; L-alanylglycine; L-alanyl-L-histidine; L-alanyl-L-leucine; L-alanyl-L-threonine; L-arabinose; Arabinotriose; L-arginine; benzoate; Benzamide; calcium(2+); Cob(I)alamin; Cob(II)alamin; Cadmium; L-cysteinylglycine; Chloride; Carbon dioxide; Co2+; chromate; Cu2+; Cytidine; 2-deoxyadenosine; Deoxycytidine; Deoxyguanosine; Deoxyinosine; Deoxyuridine; Fe2+; Fe3+; Formate; Fumarate; galactitol; D-Galacturonate; glycolaldehyde; D-glucose; D-glucuronate; Glycyl-L-asparagine; Glycyl-L-aspartate; Glycerol; Gly-Cys; Glycyl-L-glutamine; Glycyl-L-glutamate; Glycylleucine; Glycyl-L-methionine; Glycylphenylalanine; Glycylproline; Glycyl-L-tyrosine; Guanosine; proton; Water; Hg2+; Indole; Inosine; potassium; L-leucine; L-lysine; L-methionyl-L-alanine; magnesium; Mn2+; Sodium; Ammonium; O2; octadecanoate (n-C18:0); Lead; L-phenylalanine; Protoheme; hydrogenphosphate; Diphosphate; Putrescine; L-Rhamnose; L-serine; Siroheme; sulfate; Spermidine; Succinate; L-threonine; Thymidine; tetradecanoate (n-C14:0); L-tyrosine; Urea; Uridine; aldehydo-D-xylose; Zinc.

Boundary reactions, cytosol, both ways: Produced biomass.